Fatty Acid Metabolism in Propionibacterium namnetense NTS 31307302
Subsystem of EMBL GEMs Propionibacterium namnetense NTS 31307302, a genome-scale metabolic model of Propionibacterium namnetense NTS 31307302. It holds 9 reactions and 1 gene.
The model file names no subsystems; reactions are grouped by the subsystem or pathway that their identifiers have in BiGG, VMH, KEGG or MetaCyc, so a group may be only a fragment of its pathway.

- ATP + 9 CoA + 7 FAD + 8 H2O + 8 NAD+ + Octadecenoate (n-C18:1) → 9 Acetyl-CoA + AMP + 7 FADH2 + 8 H+ + 8 NADH + Diphosphate in the cytosol. FAO10, no gene assigned.
- ATP + 9 CoA + 8 FAD + 8 H2O + 8 NAD+ + Octadecanoate (n-C18:0) → 9 Acetyl-CoA + AMP + 8 FADH2 + 8 H+ + 8 NADH + Diphosphate in the cytosol. Fatty acid oxidation (octadecanoate), no gene assigned.
- 3 H+ + Malonyl-CoA + 2 NADPH + Octanoate (n-C8:0) → CO2 + CoA + Decanoate (n-C10:0) + H2O + 2 NADP+ in the cytosol. Fatty acid synthase  n C100 (EC 2.3.1.85), no gene assigned.
- Decanoate (n-C10:0) + 3 H+ + Malonyl-CoA + 2 NADPH → CO2 + CoA + Dodecanoate (n-C12:0) + H2O + 2 NADP+ in the cytosol. Fatty acid synthase  n C120 (EC 2.3.1.85), no gene assigned.
- Dodecanoate (n-C12:0) + 3 H+ + Malonyl-CoA + 2 NADPH → CO2 + CoA + H2O + 2 NADP+ + Tetradecanoate (n-C14:0) in the cytosol. Fatty acid synthase  n C140 (EC 2.3.1.85), encoded by WP_063811146.1.
- ATP + 7 CoA + 6 FAD + 6 H2O + 6 NAD+ + Tetradecanoate (n-C14:0) → 7 Acetyl-CoA + AMP + 6 FADH2 + 6 H+ + 6 NADH + Diphosphate in the cytosol. Fatty acid oxidation (tetradecanoate), no gene assigned.
- 3 H+ + Malonyl-CoA + 2 NADPH + Tetradecanoate (n-C14:0) → CO2 + CoA + H2O + Hexadecanoate (n-C16:0) + 2 NADP+ in the cytosol. Fatty acid synthase  n C160 (EC 2.3.1.85), no gene assigned.
- 4 H+ + Malonyl-CoA + 3 NADPH + O2 + Tetradecanoate (n-C14:0) → CO2 + CoA + 3 H2O + Hexadecenoate (n-C16:1) + 3 NADP+ in the cytosol. Fatty acid synthase  n C161, no gene assigned.
- H2O + Phosphatidyl 1D myo inositol → 1,2-Diacyl-sn-glycerol (dihexadecanoyl, n-C16:0) + H+ + 1D-myo-Inositol 1-phosphate in the cytosol. PLCD, no gene assigned.